One subsystem of AGORA2 Escherichia coli EC1738, a genome-scale metabolic model of Escherichia coli EC1738, version 2.01: 3 reactions and 2 genes.

- 3-Hydroxy-OPC4-CoA + Nicotinamide adenine dinucleotide ⇌ 3-Oxo-OPC4-CoA + proton + Nicotinamide adenine dinucleotide - reduced in the cytosol. 3-Hydroxy-OPC4-CoA :NAD+ Oxidoreductase, encoded by ECEC1738_RS02635 or ECEC1738_RS10040.
- 3-Hydroxy-OPC6-CoA + Nicotinamide adenine dinucleotide ⇌ 3-Oxo-OPC6-CoA + proton + Nicotinamide adenine dinucleotide - reduced in the cytosol. 3-Hydroxy-OPC6-CoA:NAD+ Oxidoreductase, encoded by ECEC1738_RS10040 or ECEC1738_RS02635.
- 3-Hydroxy-OPC8-CoA + Nicotinamide adenine dinucleotide ⇌ 3-Oxo-OPC8-CoA + proton + Nicotinamide adenine dinucleotide - reduced in the cytosol. 3-Hydroxy-OPC8-CoA:NAD+ Oxidoreductase, encoded by ECEC1738_RS10040 or ECEC1738_RS02635.

Genes: ECEC1738_RS02635, ECEC1738_RS10040

Subsystem: Fatty acid biosynthesis